Fatty Acid Degradation in Bacteroidales bacterium UBA5342
Subsystem of 1950623.0 (lanl/friendlyNets), a genome-scale metabolic model of Bacteroidales bacterium UBA5342. It holds 10 reactions and 3 genes.
The model file names no subsystems; reactions are grouped by the subsystem or pathway that their identifiers have in BiGG, VMH, KEGG or MetaCyc, so a group may be only a fragment of its pathway.

1. Octanoyl-CoA:oxygen 2-oxidoreductase, EC 1.3.3.6, 1.3.99.-, 1.3.99.13
   FAD + Octanoyl-CoA + H+ <=> FADH2 + (2E)-Octenoyl-CoA  (cytosol)
   Genes: MDA3822596.1 or MDA3822151.1

2. (S)-3-Hydroxybutanoyl-CoA:NAD+ oxidoreductase, EC 1.1.1.211, 1.1.1.35
   (S)-3-Hydroxybutyryl-CoA + NAD <=> Acetoacetyl-CoA + NADH + H+  (cytosol)
   Genes: MDA3822263.1

3. Lauroyl-CoA:(acceptor) 2,3-oxidoreductase, EC 1.3.3.6, 1.3.99.-, 1.3.99.13
   Lauroyl-CoA + FAD + H+ <=> (2E)-Dodecenoyl-CoA + FADH2  (cytosol)
   Genes: MDA3822596.1 or MDA3822151.1

4. Decanoyl-CoA:(acceptor) 2,3-oxidoreductase, EC 1.3.3.6, 1.3.99.-, 1.3.99.13
   Decanoyl-CoA + FAD + H+ <=> (2E)-Decenoyl-CoA + FADH2  (cytosol)
   Genes: MDA3822596.1 or MDA3822151.1

5. Glutaryl-CoA:(acceptor) 2,3-oxidoreductase (decarboxylating), EC 1.3.99.7
   Glutaryl-CoA + FAD + H+ => CO2 + Crotonyl-CoA + FADH2  (cytosol)
   Genes: MDA3822151.1

6. Butanoyl-CoA:oxygen 2-oxidoreductase, EC 1.3.3.6, 1.3.8.1, 1.3.99.-
   Crotonyl-CoA + FADH2 => FAD + H+ + Butyryl-CoA  (cytosol)
   Genes: MDA3822596.1 or MDA3822151.1

7. Tetradecanoyl-CoA:(acceptor) 2,3-oxidoreductase, EC 1.3.3.6, 1.3.99.-, 1.3.99.13
   FAD + H+ + Myristoyl-CoA <=> (2E)-Tetradecenoyl-CoA + FADH2  (cytosol)
   Genes: MDA3822151.1

8. Palmitoyl-CoA:oxygen 2-oxidoreductase, EC 1.3.3.6, 1.3.8.9, 1.3.99.-
   FAD + H+ + Palmitoyl-CoA <=> (2E)-Hexadecenoyl-CoA + FADH2  (cytosol)
   Genes: MDA3822596.1 or MDA3822151.1

9. Hexanoyl-CoA:(acceptor) 2,3-oxidoreductase, EC 1.3.3.6, 1.3.8.1, 1.3.99.-
   FAD + H+ + Hexanoyl-CoA <=> (2E)-Hexenoyl-CoA + FADH2  (cytosol)
   Genes: MDA3822596.1 or MDA3822151.1

10. Acetyl-CoA:acetyl-CoA C-acetyltransferase, EC 2.3.1.9
   2 Acetyl-CoA => CoA + Acetoacetyl-CoA  (cytosol)

Genes: MDA3822596.1, MDA3822151.1, MDA3822263.1